Glutamicibacter_sp_S15_bc15_testmultiplegenomes (TheMEMOLab/SalmonMicrobialGenomeAtlas_SMGA): Fatty acid synthesis
Organism: an organism or community that the file does not name
51 reactions and 28 genes.

1. 3-oxoacyl-[acyl-carrier-protein] synthase (n-C10:0) (3OAS100), EC 2.3.1.86
   H+ + Malonyl-[acyl-carrier protein] + Octanoyl-ACP (n-C8:0ACP) => 3-Oxodecanoyl-[acyl-carrier protein] + acyl carrier protein + CO2  (cytosol)
   Genes: Glutamicibacter_sp._S15_bc15__testmultiplegenomes.RAST.CDS.2266 or Glutamicibacter_sp._S15_bc15__testmultiplegenomes.RAST.CDS.2265

2. 3-oxoacyl-[acyl-carrier-protein] reductase (n-C10:0) (3OAR100), EC 1.1.1.100, 2.3.1.-, 2.3.1.85
   3-Oxodecanoyl-[acyl-carrier protein] + H+ + NADPH <=> (R)-3-Hydroxydecanoyl-[acyl-carrier protein] + NADP+  (cytosol)
   Genes: Glutamicibacter_sp._S15_bc15__testmultiplegenomes.RAST.CDS.2330

3. acyl-[acyl-carrier-protein] synthetase  (n-C14:1) (AACPS2), EC 6.2.1.20
   acyl carrier protein + ATP + tetradecenoate (n-C14:1) => AMP + Diphosphate + cis-tetradec-7-enoyl-[acyl-carrier protein] (n-C14:1)  (cytosol)
   Genes: Glutamicibacter_sp._S15_bc15__testmultiplegenomes.RAST.CDS.2268 or Glutamicibacter_sp._S15_bc15__testmultiplegenomes.RAST.CDS.2267

4. acyl-[acyl-carrier-protein] synthetase  (n-C16:1) (AACPS4)
   acyl carrier protein + ATP + Hexadecenoate (n-C16:1) => AMP + cis-hexadec-9-enoyl-[acyl-carrier protein] (n-C16:1) + Diphosphate  (cytosol)
   Genes: Glutamicibacter_sp._S15_bc15__testmultiplegenomes.RAST.CDS.2268 or Glutamicibacter_sp._S15_bc15__testmultiplegenomes.RAST.CDS.2267

5. acyl-[acyl-carrier-protein] synthetase  (n-C12:0) (AACPS7), EC 6.2.1.
   acyl carrier protein + ATP + laurate => AMP + Dodecanoyl-ACP (n-C12:0ACP) + Diphosphate  (cytosol)
   Genes: Glutamicibacter_sp._S15_bc15__testmultiplegenomes.RAST.CDS.2268 or Glutamicibacter_sp._S15_bc15__testmultiplegenomes.RAST.CDS.2267

6. 3-oxoacyl-[acyl-carrier-protein] synthase (n-C14:0) (3OAS140), EC 2.3.1.86
   Dodecanoyl-ACP (n-C12:0ACP) + H+ + Malonyl-[acyl-carrier protein] => 3-Oxotetradecanoyl-[acyl-carrier protein] + acyl carrier protein + CO2  (cytosol)
   Genes: Glutamicibacter_sp._S15_bc15__testmultiplegenomes.RAST.CDS.2266 or Glutamicibacter_sp._S15_bc15__testmultiplegenomes.RAST.CDS.2265

7. 3-oxoacyl-[acyl-carrier-protein] reductase (n-C14:0) (3OAR140), EC 1.1.1.100, 2.3.1.-, 2.3.1.85
   3-Oxotetradecanoyl-[acyl-carrier protein] + H+ + NADPH <=> (R)-3-Hydroxytetradecanoyl-[acyl-carrier protein] + NADP+  (cytosol)
   Genes: Glutamicibacter_sp._S15_bc15__testmultiplegenomes.RAST.CDS.2330

8. acyl-[acyl-carrier-protein] synthetase  (n-C10:0) (AACPS8), EC 6.2.1.20
   acyl carrier protein + ATP + Decanoate (n-C10:0) => AMP + Decanoyl-ACP (n-C10:0ACP) + Diphosphate  (cytosol)
   Genes: Glutamicibacter_sp._S15_bc15__testmultiplegenomes.RAST.CDS.2268 or Glutamicibacter_sp._S15_bc15__testmultiplegenomes.RAST.CDS.2267

9. 3-oxoacyl-[acyl-carrier-protein] synthase (n-C12:0) (3OAS120), EC 2.3.1.86
   Decanoyl-ACP (n-C10:0ACP) + H+ + Malonyl-[acyl-carrier protein] => 3-Oxododecanoyl-[acyl-carrier protein] + acyl carrier protein + CO2  (cytosol)
   Genes: Glutamicibacter_sp._S15_bc15__testmultiplegenomes.RAST.CDS.2265 or Glutamicibacter_sp._S15_bc15__testmultiplegenomes.RAST.CDS.2266

10. 3-oxoacyl-[acyl-carrier-protein] reductase (n-C12:0) (3OAR120), EC 1.1.1.100, 2.3.1.-, 2.3.1.85
   3-Oxododecanoyl-[acyl-carrier protein] + H+ + NADPH <=> (R)-3-Hydroxydodecanoyl-[acyl-carrier protein] + NADP+  (cytosol)
   Genes: Glutamicibacter_sp._S15_bc15__testmultiplegenomes.RAST.CDS.2330

11. 3-oxoacyl-[acyl-carrier-protein] synthase (n-C16:0) (3OAS160), EC 2.3.1.86
   H+ + Malonyl-[acyl-carrier protein] + Myristoyl-ACP (n-C14:0ACP) => 3-Oxohexadecanoyl-[acyl-carrier protein] + acyl carrier protein + CO2  (cytosol)
   Genes: Glutamicibacter_sp._S15_bc15__testmultiplegenomes.RAST.CDS.2266 or Glutamicibacter_sp._S15_bc15__testmultiplegenomes.RAST.CDS.2265

12. 3-oxoacyl-[acyl-carrier-protein] reductase (n-C16:0) (3OAR160), EC 1.1.1.100, 2.3.1.-, 2.3.1.85
   3-Oxohexadecanoyl-[acyl-carrier protein] + H+ + NADPH <=> R-3-hydroxypalmitoyl-[acyl-carrier protein] + NADP+  (cytosol)
   Genes: Glutamicibacter_sp._S15_bc15__testmultiplegenomes.RAST.CDS.2330

13. 3-oxoacyl-[acyl-carrier-protein] synthase (n-C18:0) (3OAS180), EC 2.3.1.41
   H+ + Malonyl-[acyl-carrier protein] + Palmitoyl-ACP (n-C16:0ACP) => 3-Oxooctadecanoyl-[acyl-carrier protein] + acyl carrier protein + CO2  (cytosol)
   Genes: Glutamicibacter_sp._S15_bc15__testmultiplegenomes.RAST.CDS.2265 or Glutamicibacter_sp._S15_bc15__testmultiplegenomes.RAST.CDS.2266

14. 3-oxoacyl-[acyl-carrier-protein] reductase (n-C18:0) (3OAR180), EC 1.1.1.100
   3-Oxooctadecanoyl-[acyl-carrier protein] + H+ + NADPH <=> (R)-3-Hydroxyoctadecanoyl-[acyl-carrier protein] + NADP+  (cytosol)
   Genes: Glutamicibacter_sp._S15_bc15__testmultiplegenomes.RAST.CDS.2330

15. 3-oxoacyl-[acyl-carrier-protein] synthase (n-C6:0) (3OAS60), EC 2.3.1.86
   Butyryl-ACP (n-C4:0ACP) + H+ + Malonyl-[acyl-carrier protein] => 3-Oxohexanoyl-[acyl-carrier protein] + acyl carrier protein + CO2  (cytosol)
   Genes: Glutamicibacter_sp._S15_bc15__testmultiplegenomes.RAST.CDS.2265 or Glutamicibacter_sp._S15_bc15__testmultiplegenomes.RAST.CDS.2266

16. 3-oxoacyl-[acyl-carrier-protein] reductase (n-C6:0) (3OAR60), EC 1.1.1.100, 2.3.1.-, 2.3.1.85
   3-Oxohexanoyl-[acyl-carrier protein] + H+ + NADPH <=> (R)-3-Hydroxyhexanoyl-[acyl-carrier protein] + NADP+  (cytosol)
   Genes: Glutamicibacter_sp._S15_bc15__testmultiplegenomes.RAST.CDS.2330

17. 3-oxoacyl-[acyl-carrier-protein] synthase (n-C8:0) (3OAS80), EC 2.3.1.86
   H+ + Hexanoyl-ACP (n-C6:0ACP) + Malonyl-[acyl-carrier protein] => 3-Oxooctanoyl-[acyl-carrier protein] + acyl carrier protein + CO2  (cytosol)
   Genes: Glutamicibacter_sp._S15_bc15__testmultiplegenomes.RAST.CDS.2266 or Glutamicibacter_sp._S15_bc15__testmultiplegenomes.RAST.CDS.2265

18. 3-oxoacyl-[acyl-carrier-protein] reductase (n-C8:0) (3OAR80), EC 1.1.1.100, 2.3.1.-, 2.3.1.85
   3-Oxooctanoyl-[acyl-carrier protein] + H+ + NADPH <=> (R)-3-Hydroxyoctanoyl-[acyl-carrier protein] + NADP+  (cytosol)
   Genes: Glutamicibacter_sp._S15_bc15__testmultiplegenomes.RAST.CDS.2330

19. acyl-CoA dehydrogenase (hexanoyl-CoA) (ACOAD2f), EC 1.3.99.3
   FAD + Hexanoyl-CoA (n-C6:0CoA) <=> FADH2 + trans-Hex-2-enoyl-CoA  (cytosol)
   Genes: (Glutamicibacter_sp._S15_bc15__testmultiplegenomes.RAST.CDS.787 or Glutamicibacter_sp._S15_bc15__testmultiplegenomes.RAST.CDS.297 or Glutamicibacter_sp._S15_bc15__testmultiplegenomes.RAST.CDS.296 or Glutamicibacter_sp._S15_bc15__testmultiplegenomes.RAST.CDS.929 or Glutamicibacter_sp._S15_bc15__testmultiplegenomes.RAST.CDS.795 or Glutamicibacter_sp._S15_bc15__testmultiplegenomes.RAST.CDS.703 or Glutamicibacter_sp._S15_bc15__testmultiplegenomes.RAST.CDS.3480) or Glutamicibacter_sp._S15_bc15__testmultiplegenomes.RAST.CDS.2361

20. 3-hydroxyacyl-CoA dehydratase (3-hydroxyhexanoyl-CoA) (ECOAH2), EC 4.2.1.17, 4.2.1.74
   (S)-3-Hydroxyhexanoyl-CoA <=> H2O + trans-Hex-2-enoyl-CoA  (cytosol)
   Genes: Glutamicibacter_sp._S15_bc15__testmultiplegenomes.RAST.CDS.3341 or Glutamicibacter_sp._S15_bc15__testmultiplegenomes.RAST.CDS.2871

21. acyl-CoA dehydrogenase (octanoyl-CoA) (ACOAD3f), EC 1.3.3.6, 1.3.8.7, 1.3.8.8
   FAD + Octanoyl-CoA (n-C8:0CoA) <=> FADH2 + trans-Oct-2-enoyl-CoA  (cytosol)
   Genes: (Glutamicibacter_sp._S15_bc15__testmultiplegenomes.RAST.CDS.3480 or Glutamicibacter_sp._S15_bc15__testmultiplegenomes.RAST.CDS.795 or Glutamicibacter_sp._S15_bc15__testmultiplegenomes.RAST.CDS.703 or Glutamicibacter_sp._S15_bc15__testmultiplegenomes.RAST.CDS.787 or Glutamicibacter_sp._S15_bc15__testmultiplegenomes.RAST.CDS.297 or Glutamicibacter_sp._S15_bc15__testmultiplegenomes.RAST.CDS.929 or Glutamicibacter_sp._S15_bc15__testmultiplegenomes.RAST.CDS.296) or Glutamicibacter_sp._S15_bc15__testmultiplegenomes.RAST.CDS.2361

22. 3-hydroxyacyl-CoA dehydratase (3-hydroxyoctanoyl-CoA) (ECOAH3), EC 4.2.1.17, 4.2.1.74
   (S)-3-Hydroxyoctanoyl-CoA <=> H2O + trans-Oct-2-enoyl-CoA  (cytosol)
   Genes: Glutamicibacter_sp._S15_bc15__testmultiplegenomes.RAST.CDS.2871 or Glutamicibacter_sp._S15_bc15__testmultiplegenomes.RAST.CDS.3341

23. acyl-CoA dehydrogenase (decanoyl-CoA) (ACOAD4f), EC 1.3.99.3
   Decanoyl-CoA (n-C10:0CoA) + FAD <=> trans-Dec-2-enoyl-CoA + FADH2  (cytosol)
   Genes: (Glutamicibacter_sp._S15_bc15__testmultiplegenomes.RAST.CDS.296 or Glutamicibacter_sp._S15_bc15__testmultiplegenomes.RAST.CDS.929 or Glutamicibacter_sp._S15_bc15__testmultiplegenomes.RAST.CDS.787 or Glutamicibacter_sp._S15_bc15__testmultiplegenomes.RAST.CDS.297 or Glutamicibacter_sp._S15_bc15__testmultiplegenomes.RAST.CDS.703 or Glutamicibacter_sp._S15_bc15__testmultiplegenomes.RAST.CDS.795 or Glutamicibacter_sp._S15_bc15__testmultiplegenomes.RAST.CDS.3480) or Glutamicibacter_sp._S15_bc15__testmultiplegenomes.RAST.CDS.2361

24. 3-hydroxyacyl-CoA dehydratase (3-hydroxydecanoyl-CoA) (ECOAH4), EC 4.2.1.17, 4.2.1.74
   (S)-3-Hydroxydecanoyl-CoA <=> trans-Dec-2-enoyl-CoA + H2O  (cytosol)
   Genes: Glutamicibacter_sp._S15_bc15__testmultiplegenomes.RAST.CDS.3341 or Glutamicibacter_sp._S15_bc15__testmultiplegenomes.RAST.CDS.2871

25. acyl-CoA dehydrogenase (dodecanoyl-CoA) (ACOAD5f), EC 1.3.3.6, 1.3.8.7, 1.3.8.8
   Dodecanoyl-CoA (n-C12:0CoA) + FAD <=> trans-Dodec-2-enoyl-CoA + FADH2  (cytosol)
   Genes: (Glutamicibacter_sp._S15_bc15__testmultiplegenomes.RAST.CDS.703 or Glutamicibacter_sp._S15_bc15__testmultiplegenomes.RAST.CDS.795 or Glutamicibacter_sp._S15_bc15__testmultiplegenomes.RAST.CDS.787 or Glutamicibacter_sp._S15_bc15__testmultiplegenomes.RAST.CDS.297 or Glutamicibacter_sp._S15_bc15__testmultiplegenomes.RAST.CDS.296 or Glutamicibacter_sp._S15_bc15__testmultiplegenomes.RAST.CDS.929 or Glutamicibacter_sp._S15_bc15__testmultiplegenomes.RAST.CDS.3480) or Glutamicibacter_sp._S15_bc15__testmultiplegenomes.RAST.CDS.2361

26. 3-hydroxyacyl-CoA dehydratase (3-hydroxydodecanoyl-CoA) (ECOAH5), EC 4.2.1.17, 4.2.1.74
   (S)-3-Hydroxydodecanoyl-CoA <=> trans-Dodec-2-enoyl-CoA + H2O  (cytosol)
   Genes: Glutamicibacter_sp._S15_bc15__testmultiplegenomes.RAST.CDS.3341 or Glutamicibacter_sp._S15_bc15__testmultiplegenomes.RAST.CDS.2871

27. 3-hydroxyacyl-CoA dehydratase (3-hydroxyisobutyryl-CoA) (ECOAH12), EC 4.2.1.17
   2-Methylprop-2-enoyl-CoA + H2O => (S)-3-Hydroxyisobutyryl-CoA  (cytosol)
   Genes: Glutamicibacter_sp._S15_bc15__testmultiplegenomes.RAST.CDS.2871 or Glutamicibacter_sp._S15_bc15__testmultiplegenomes.RAST.CDS.3341

28. 3-hydroxyacyl-CoA ((R)-3-hydroxybutanoyl-CoA) (ECOAH1R)
   (R)-3-hydroxybutanoyl-CoA(4-) <=> crotonoyl-CoA(4-) + H2O  (cytosol)
   Genes: Glutamicibacter_sp._S15_bc15__testmultiplegenomes.RAST.CDS.550

29. 3-hydroxyacyl-CoA dehydratase (3-hydroxybutanoyl-CoA) (ECOAH1), EC 4.2.1.150, 4.2.1.17, 4.2.1.55
   (S)-3-hydroxybutanoyl-CoA(4-) <=> crotonoyl-CoA(4-) + H2O  (cytosol)
   Genes: Glutamicibacter_sp._S15_bc15__testmultiplegenomes.RAST.CDS.2871 or Glutamicibacter_sp._S15_bc15__testmultiplegenomes.RAST.CDS.3341

30. 3-hydroxyacyl-CoA dehydratase (3-hydroxytetradecanoyl-CoA) (ECOAH6), EC 4.2.1.17, 4.2.1.74
   (S)-3-Hydroxytetradecanoyl-CoA <=> H2O + trans-Tetradec-2-enoyl-CoA  (cytosol)
   Genes: Glutamicibacter_sp._S15_bc15__testmultiplegenomes.RAST.CDS.2871 or Glutamicibacter_sp._S15_bc15__testmultiplegenomes.RAST.CDS.3341

31. acyl-CoA dehydrogenase (tetradecanoyl-CoA) (ACOAD6f), EC 1.3.3.6, 1.3.8.7, 1.3.8.8
   FAD + Tetradecanoyl-CoA (n-C14:0CoA) <=> FADH2 + trans-Tetradec-2-enoyl-CoA  (cytosol)
   Genes: (Glutamicibacter_sp._S15_bc15__testmultiplegenomes.RAST.CDS.3480 or Glutamicibacter_sp._S15_bc15__testmultiplegenomes.RAST.CDS.703 or Glutamicibacter_sp._S15_bc15__testmultiplegenomes.RAST.CDS.795 or Glutamicibacter_sp._S15_bc15__testmultiplegenomes.RAST.CDS.787 or Glutamicibacter_sp._S15_bc15__testmultiplegenomes.RAST.CDS.297 or Glutamicibacter_sp._S15_bc15__testmultiplegenomes.RAST.CDS.296 or Glutamicibacter_sp._S15_bc15__testmultiplegenomes.RAST.CDS.929) or Glutamicibacter_sp._S15_bc15__testmultiplegenomes.RAST.CDS.2361

32. 3-hydroxyacyl-CoA dehydratase (3-hydroxyhexadecanoyl-CoA) (ECOAH7), EC 4.2.1.17, 4.2.1.74
   (S)-3-Hydroxyhexadecanoyl-CoA <=> H2O + trans-Hexadec-2-enoyl-CoA  (cytosol)
   Genes: Glutamicibacter_sp._S15_bc15__testmultiplegenomes.RAST.CDS.3341 or Glutamicibacter_sp._S15_bc15__testmultiplegenomes.RAST.CDS.2871

33. acyl-CoA dehydrogenase (hexadecanoyl-CoA) (ACOAD7f), EC 1.3.3.6, 1.3.8.7, 1.3.8.8
   FAD + Palmitoyl-CoA (n-C16:0CoA) <=> FADH2 + trans-Hexadec-2-enoyl-CoA  (cytosol)
   Genes: (Glutamicibacter_sp._S15_bc15__testmultiplegenomes.RAST.CDS.787 or Glutamicibacter_sp._S15_bc15__testmultiplegenomes.RAST.CDS.297 or Glutamicibacter_sp._S15_bc15__testmultiplegenomes.RAST.CDS.296 or Glutamicibacter_sp._S15_bc15__testmultiplegenomes.RAST.CDS.929 or Glutamicibacter_sp._S15_bc15__testmultiplegenomes.RAST.CDS.795 or Glutamicibacter_sp._S15_bc15__testmultiplegenomes.RAST.CDS.703 or Glutamicibacter_sp._S15_bc15__testmultiplegenomes.RAST.CDS.3480) or Glutamicibacter_sp._S15_bc15__testmultiplegenomes.RAST.CDS.2361

34. 2-Methylprop-2-enoyl-CoA (2-Methylbut-2-enoyl-CoA) (ECOAH9)
   2-methylcrotonoyl-CoA(4-) + H2O <=> (2S,3S)-3-hydroxy-2-methylbutanoyl-CoA(4-)  (cytosol)
   Genes: Glutamicibacter_sp._S15_bc15__testmultiplegenomes.RAST.CDS.3341 or Glutamicibacter_sp._S15_bc15__testmultiplegenomes.RAST.CDS.2871

35. 3-hydroxyacyl-CoA dehydrogenase (2-Methylacetoacetyl-CoA) (HACD9), EC 1.1.1.178, 1.1.1.35
   (2S,3S)-3-hydroxy-2-methylbutanoyl-CoA(4-) + NAD+ <=> 2-methylacetoacetyl-CoA(4-) + H+ + NADH  (cytosol)
   Genes: Glutamicibacter_sp._S15_bc15__testmultiplegenomes.RAST.CDS.17 or Glutamicibacter_sp._S15_bc15__testmultiplegenomes.RAST.CDS.2637 or Glutamicibacter_sp._S15_bc15__testmultiplegenomes.RAST.CDS.3340 or Glutamicibacter_sp._S15_bc15__testmultiplegenomes.RAST.CDS.2871 or Glutamicibacter_sp._S15_bc15__testmultiplegenomes.RAST.CDS.1133

36. Fatty-Acid- Coenzyme A Ligase (Tetradecanoate) (FACOAL140i)
   ATP + CoA + tetradecanoate (n-C14:0) => AMP + Diphosphate + Tetradecanoyl-CoA (n-C14:0CoA)  (cytosol)
   Genes: Glutamicibacter_sp._S15_bc15__testmultiplegenomes.RAST.CDS.979 or Glutamicibacter_sp._S15_bc15__testmultiplegenomes.RAST.CDS.931 or Glutamicibacter_sp._S15_bc15__testmultiplegenomes.RAST.CDS.1317 or Glutamicibacter_sp._S15_bc15__testmultiplegenomes.RAST.CDS.343 or Glutamicibacter_sp._S15_bc15__testmultiplegenomes.RAST.CDS.1863 or Glutamicibacter_sp._S15_bc15__testmultiplegenomes.RAST.CDS.3105 or Glutamicibacter_sp._S15_bc15__testmultiplegenomes.RAST.CDS.3869 or Glutamicibacter_sp._S15_bc15__testmultiplegenomes.RAST.CDS.3784

37. C160 Fatty Acid Activation (FACOAL160i)
   ATP + CoA + Hexadecanoate (n-C16:0) => AMP + Palmitoyl-CoA (n-C16:0CoA) + Diphosphate  (cytosol)
   Genes: Glutamicibacter_sp._S15_bc15__testmultiplegenomes.RAST.CDS.1317 or Glutamicibacter_sp._S15_bc15__testmultiplegenomes.RAST.CDS.931 or Glutamicibacter_sp._S15_bc15__testmultiplegenomes.RAST.CDS.979 or Glutamicibacter_sp._S15_bc15__testmultiplegenomes.RAST.CDS.3869 or Glutamicibacter_sp._S15_bc15__testmultiplegenomes.RAST.CDS.3784 or Glutamicibacter_sp._S15_bc15__testmultiplegenomes.RAST.CDS.1863 or Glutamicibacter_sp._S15_bc15__testmultiplegenomes.RAST.CDS.3105 or Glutamicibacter_sp._S15_bc15__testmultiplegenomes.RAST.CDS.343

38. Fatty-Acid- Coenzyme A Ligase (Hexadecenoate) (FACOAL161)
   ATP + CoA + Hexadecenoate (n-C16:1) <=> AMP + Hexadecenoyl-CoA (n-C16:1CoA) + Diphosphate  (cytosol)
   Genes: Glutamicibacter_sp._S15_bc15__testmultiplegenomes.RAST.CDS.931 or Glutamicibacter_sp._S15_bc15__testmultiplegenomes.RAST.CDS.1317 or Glutamicibacter_sp._S15_bc15__testmultiplegenomes.RAST.CDS.979 or Glutamicibacter_sp._S15_bc15__testmultiplegenomes.RAST.CDS.3784 or Glutamicibacter_sp._S15_bc15__testmultiplegenomes.RAST.CDS.3869 or Glutamicibacter_sp._S15_bc15__testmultiplegenomes.RAST.CDS.343 or Glutamicibacter_sp._S15_bc15__testmultiplegenomes.RAST.CDS.3105 or Glutamicibacter_sp._S15_bc15__testmultiplegenomes.RAST.CDS.1863

39. C180 Fatty Acid Activation (FACOAL180i)
   ATP + CoA + octadecanoate (n-C18:0) => AMP + Diphosphate + Stearoyl-CoA (n-C18:0CoA)  (cytosol)
   Genes: Glutamicibacter_sp._S15_bc15__testmultiplegenomes.RAST.CDS.1863 or Glutamicibacter_sp._S15_bc15__testmultiplegenomes.RAST.CDS.3105 or Glutamicibacter_sp._S15_bc15__testmultiplegenomes.RAST.CDS.343 or Glutamicibacter_sp._S15_bc15__testmultiplegenomes.RAST.CDS.3869 or Glutamicibacter_sp._S15_bc15__testmultiplegenomes.RAST.CDS.3784 or Glutamicibacter_sp._S15_bc15__testmultiplegenomes.RAST.CDS.979 or Glutamicibacter_sp._S15_bc15__testmultiplegenomes.RAST.CDS.1317 or Glutamicibacter_sp._S15_bc15__testmultiplegenomes.RAST.CDS.931

40. C181 Fatty Acid Activation (FACOAL181i)
   ATP + CoA + octadecenoate (n-C18:1) => AMP + Octadecenoyl-CoA (n-C18:1CoA) + Diphosphate  (cytosol)
   Genes: Glutamicibacter_sp._S15_bc15__testmultiplegenomes.RAST.CDS.1863 or Glutamicibacter_sp._S15_bc15__testmultiplegenomes.RAST.CDS.3105 or Glutamicibacter_sp._S15_bc15__testmultiplegenomes.RAST.CDS.343 or Glutamicibacter_sp._S15_bc15__testmultiplegenomes.RAST.CDS.3869 or Glutamicibacter_sp._S15_bc15__testmultiplegenomes.RAST.CDS.3784 or Glutamicibacter_sp._S15_bc15__testmultiplegenomes.RAST.CDS.979 or Glutamicibacter_sp._S15_bc15__testmultiplegenomes.RAST.CDS.1317 or Glutamicibacter_sp._S15_bc15__testmultiplegenomes.RAST.CDS.931

41. fatty-acid--CoA ligase (ANTEISO15) (FACOALAI15)
   ATP + CoA + Fatty acid (Anteiso-C15:0) <=> fa4coa,Anteiso-C15:0 CoA Anteisopentadecanoyl-CoA + AMP + Diphosphate  (cytosol)
   Genes: Glutamicibacter_sp._S15_bc15__testmultiplegenomes.RAST.CDS.1863 or Glutamicibacter_sp._S15_bc15__testmultiplegenomes.RAST.CDS.3105 or Glutamicibacter_sp._S15_bc15__testmultiplegenomes.RAST.CDS.343 or Glutamicibacter_sp._S15_bc15__testmultiplegenomes.RAST.CDS.3784 or Glutamicibacter_sp._S15_bc15__testmultiplegenomes.RAST.CDS.3869 or Glutamicibacter_sp._S15_bc15__testmultiplegenomes.RAST.CDS.979 or Glutamicibacter_sp._S15_bc15__testmultiplegenomes.RAST.CDS.1317 or Glutamicibacter_sp._S15_bc15__testmultiplegenomes.RAST.CDS.931

42. fatty-acid--CoA ligase (ANTEISO17) (FACOALAI17)
   ATP + CoA + Fatty acid (Anteiso-C17:0) <=> fa12coa,Anteiso-C17:0 CoA Anteisoheptadecanoyl-CoA + AMP + Diphosphate  (cytosol)
   Genes: Glutamicibacter_sp._S15_bc15__testmultiplegenomes.RAST.CDS.979 or Glutamicibacter_sp._S15_bc15__testmultiplegenomes.RAST.CDS.1317 or Glutamicibacter_sp._S15_bc15__testmultiplegenomes.RAST.CDS.931 or Glutamicibacter_sp._S15_bc15__testmultiplegenomes.RAST.CDS.3105 or Glutamicibacter_sp._S15_bc15__testmultiplegenomes.RAST.CDS.1863 or Glutamicibacter_sp._S15_bc15__testmultiplegenomes.RAST.CDS.343 or Glutamicibacter_sp._S15_bc15__testmultiplegenomes.RAST.CDS.3869 or Glutamicibacter_sp._S15_bc15__testmultiplegenomes.RAST.CDS.3784

43. fatty-acid--CoA ligase (ISO14) (FACOALI14)
   ATP + CoA + Fatty acid (Iso-C14:0) <=> AMP + fa1coa,Iso-C14:0 CoA Isotetradecanoyl-CoA + Diphosphate  (cytosol)
   Genes: Glutamicibacter_sp._S15_bc15__testmultiplegenomes.RAST.CDS.3105 or Glutamicibacter_sp._S15_bc15__testmultiplegenomes.RAST.CDS.1863 or Glutamicibacter_sp._S15_bc15__testmultiplegenomes.RAST.CDS.343 or Glutamicibacter_sp._S15_bc15__testmultiplegenomes.RAST.CDS.3869 or Glutamicibacter_sp._S15_bc15__testmultiplegenomes.RAST.CDS.3784 or Glutamicibacter_sp._S15_bc15__testmultiplegenomes.RAST.CDS.979 or Glutamicibacter_sp._S15_bc15__testmultiplegenomes.RAST.CDS.1317 or Glutamicibacter_sp._S15_bc15__testmultiplegenomes.RAST.CDS.931

44. fatty-acid--CoA ligase (ISO15) (FACOALI15)
   ATP + CoA + Fatty acid (Iso-C15:0) <=> AMP + fa3coa,Iso-C15:0 CoA Isopentadecanoyl-CoA + Diphosphate  (cytosol)
   Genes: Glutamicibacter_sp._S15_bc15__testmultiplegenomes.RAST.CDS.3105 or Glutamicibacter_sp._S15_bc15__testmultiplegenomes.RAST.CDS.1863 or Glutamicibacter_sp._S15_bc15__testmultiplegenomes.RAST.CDS.343 or Glutamicibacter_sp._S15_bc15__testmultiplegenomes.RAST.CDS.3869 or Glutamicibacter_sp._S15_bc15__testmultiplegenomes.RAST.CDS.3784 or Glutamicibacter_sp._S15_bc15__testmultiplegenomes.RAST.CDS.979 or Glutamicibacter_sp._S15_bc15__testmultiplegenomes.RAST.CDS.1317 or Glutamicibacter_sp._S15_bc15__testmultiplegenomes.RAST.CDS.931

45. fatty-acid--CoA ligase (ISO16) (FACOALI16)
   ATP + CoA + Fatty acid (iso-C16:0) <=> AMP + fa6coa,Iso-C16:0 CoA Isohexadecanoyl-CoA + Diphosphate  (cytosol)
   Genes: Glutamicibacter_sp._S15_bc15__testmultiplegenomes.RAST.CDS.931 or Glutamicibacter_sp._S15_bc15__testmultiplegenomes.RAST.CDS.1317 or Glutamicibacter_sp._S15_bc15__testmultiplegenomes.RAST.CDS.979 or Glutamicibacter_sp._S15_bc15__testmultiplegenomes.RAST.CDS.3784 or Glutamicibacter_sp._S15_bc15__testmultiplegenomes.RAST.CDS.3869 or Glutamicibacter_sp._S15_bc15__testmultiplegenomes.RAST.CDS.343 or Glutamicibacter_sp._S15_bc15__testmultiplegenomes.RAST.CDS.1863 or Glutamicibacter_sp._S15_bc15__testmultiplegenomes.RAST.CDS.3105

46. fatty-acid--CoA ligase (ISO17) (FACOALI17)
   ATP + CoA + Fatty acid (Iso-C17:0) <=> AMP + fa11coa, Iso-C17:0 CoA Isoheptadecanoyl-CoA + Diphosphate  (cytosol)
   Genes: Glutamicibacter_sp._S15_bc15__testmultiplegenomes.RAST.CDS.979 or Glutamicibacter_sp._S15_bc15__testmultiplegenomes.RAST.CDS.931 or Glutamicibacter_sp._S15_bc15__testmultiplegenomes.RAST.CDS.1317 or Glutamicibacter_sp._S15_bc15__testmultiplegenomes.RAST.CDS.343 or Glutamicibacter_sp._S15_bc15__testmultiplegenomes.RAST.CDS.3105 or Glutamicibacter_sp._S15_bc15__testmultiplegenomes.RAST.CDS.1863 or Glutamicibacter_sp._S15_bc15__testmultiplegenomes.RAST.CDS.3784 or Glutamicibacter_sp._S15_bc15__testmultiplegenomes.RAST.CDS.3869

47. 3-hydroxyacyl-CoA dehydrogenase (acetoacetyl-CoA) (HACD1), EC 1.1.1.35
   Acetoacetyl-CoA + H+ + NADH <=> (S)-3-hydroxybutanoyl-CoA(4-) + NAD+  (cytosol)
   Genes: (Glutamicibacter_sp._S15_bc15__testmultiplegenomes.RAST.CDS.1133 or Glutamicibacter_sp._S15_bc15__testmultiplegenomes.RAST.CDS.2871 or Glutamicibacter_sp._S15_bc15__testmultiplegenomes.RAST.CDS.3340 or Glutamicibacter_sp._S15_bc15__testmultiplegenomes.RAST.CDS.2637 or Glutamicibacter_sp._S15_bc15__testmultiplegenomes.RAST.CDS.17) or (Glutamicibacter_sp._S15_bc15__testmultiplegenomes.RAST.CDS.3341 or Glutamicibacter_sp._S15_bc15__testmultiplegenomes.RAST.CDS.2871)

48. 3-hydroxyacyl-CoA dehydrogenase (3-oxohexanoyl-CoA) (HACD2), EC 1.1.1.211, 1.1.1.35
   3-Oxohexanoyl-CoA + H+ + NADH <=> (S)-3-Hydroxyhexanoyl-CoA + NAD+  (cytosol)
   Genes: Glutamicibacter_sp._S15_bc15__testmultiplegenomes.RAST.CDS.2871 or Glutamicibacter_sp._S15_bc15__testmultiplegenomes.RAST.CDS.1133 or Glutamicibacter_sp._S15_bc15__testmultiplegenomes.RAST.CDS.17 or Glutamicibacter_sp._S15_bc15__testmultiplegenomes.RAST.CDS.2637 or Glutamicibacter_sp._S15_bc15__testmultiplegenomes.RAST.CDS.3340

49. 3-hydroxyadipyl-CoA dehydrogenase (NADH) (HADPCOADH3), EC 1.1.1.157, 1.1.1.35
   (3S)-3-Hydroxyadipyl-CoA + NAD+ => H+ + NADH + 3-Oxoadipyl-CoA  (cytosol)
   Genes: Glutamicibacter_sp._S15_bc15__testmultiplegenomes.RAST.CDS.3340 or Glutamicibacter_sp._S15_bc15__testmultiplegenomes.RAST.CDS.2637 or Glutamicibacter_sp._S15_bc15__testmultiplegenomes.RAST.CDS.17 or Glutamicibacter_sp._S15_bc15__testmultiplegenomes.RAST.CDS.2871 or Glutamicibacter_sp._S15_bc15__testmultiplegenomes.RAST.CDS.1133

50. beta-ketoacyl-ACP synthase (KAS14), EC 2.3.1.-, 2.3.1.179, 2.3.1.180
   Acetyl-ACP + H+ + Malonyl-[acyl-carrier protein] => acyl carrier protein + Acetoacetyl-ACP + CO2  (cytosol)
   Genes: Glutamicibacter_sp._S15_bc15__testmultiplegenomes.RAST.CDS.2265 or Glutamicibacter_sp._S15_bc15__testmultiplegenomes.RAST.CDS.2266

51. 3-oxoacyl-[acyl-carrier-protein] reductase (n-C4:0) (3OAR40), EC 1.1.1.100
   Acetoacetyl-ACP + H+ + NADPH <=> (3R)-3-Hydroxyacyl-[acyl-carrier protein] + NADP+  (cytosol)
   Genes: Glutamicibacter_sp._S15_bc15__testmultiplegenomes.RAST.CDS.2330

Genes: Glutamicibacter_sp._S15_bc15__testmultiplegenomes.RAST.CDS.2330, Glutamicibacter_sp._S15_bc15__testmultiplegenomes.RAST.CDS.2266, Glutamicibacter_sp._S15_bc15__testmultiplegenomes.RAST.CDS.2265, Glutamicibacter_sp._S15_bc15__testmultiplegenomes.RAST.CDS.2268, Glutamicibacter_sp._S15_bc15__testmultiplegenomes.RAST.CDS.2267, Glutamicibacter_sp._S15_bc15__testmultiplegenomes.RAST.CDS.787, Glutamicibacter_sp._S15_bc15__testmultiplegenomes.RAST.CDS.297, Glutamicibacter_sp._S15_bc15__testmultiplegenomes.RAST.CDS.296, Glutamicibacter_sp._S15_bc15__testmultiplegenomes.RAST.CDS.929, Glutamicibacter_sp._S15_bc15__testmultiplegenomes.RAST.CDS.795, Glutamicibacter_sp._S15_bc15__testmultiplegenomes.RAST.CDS.703, Glutamicibacter_sp._S15_bc15__testmultiplegenomes.RAST.CDS.3480, Glutamicibacter_sp._S15_bc15__testmultiplegenomes.RAST.CDS.2361, Glutamicibacter_sp._S15_bc15__testmultiplegenomes.RAST.CDS.2871, Glutamicibacter_sp._S15_bc15__testmultiplegenomes.RAST.CDS.3341, Glutamicibacter_sp._S15_bc15__testmultiplegenomes.RAST.CDS.550, Glutamicibacter_sp._S15_bc15__testmultiplegenomes.RAST.CDS.979, Glutamicibacter_sp._S15_bc15__testmultiplegenomes.RAST.CDS.931, Glutamicibacter_sp._S15_bc15__testmultiplegenomes.RAST.CDS.1317, Glutamicibacter_sp._S15_bc15__testmultiplegenomes.RAST.CDS.343, Glutamicibacter_sp._S15_bc15__testmultiplegenomes.RAST.CDS.1863, Glutamicibacter_sp._S15_bc15__testmultiplegenomes.RAST.CDS.3105, Glutamicibacter_sp._S15_bc15__testmultiplegenomes.RAST.CDS.3869, Glutamicibacter_sp._S15_bc15__testmultiplegenomes.RAST.CDS.3784, Glutamicibacter_sp._S15_bc15__testmultiplegenomes.RAST.CDS.1133, Glutamicibacter_sp._S15_bc15__testmultiplegenomes.RAST.CDS.3340, Glutamicibacter_sp._S15_bc15__testmultiplegenomes.RAST.CDS.2637, Glutamicibacter_sp._S15_bc15__testmultiplegenomes.RAST.CDS.17